Pathway: Naphthalene degradation - Staphylococcus aureus subsp. aureus 11819-97 (CA-MRSA)
KEGG pathway suz00626
Organism: Staphylococcus aureus subsp. aureus 11819-97 (CA-MRSA) (Prokaryotes > Bacteria > Bacilli > Staphylococcus)
The steps and any description are KEGG's general ones. This genome's genes are matched to them by orthology.
Class: Metabolism > Xenobiotics biodegradation and metabolism

[Reactions]
  1-Hydroxymethylnaphthalene => 1-Naphthaldehyde. 1-Hydroxymethylnaphthalene + NAD+ <=> 1-Naphthaldehyde + NADH + H+ (R06917, EC 1.1.1.1). Catalysed by acetaldehyde dehydrogenase / alcohol dehydrogenase: MS7_0142; alcohol dehydrogenase, propanol-preferring: adh (MS7_0658).
  (2-Naphthyl)methanol => 2-Naphthaldehyde. (2-Naphthyl)methanol + NAD+ <=> 2-Naphthaldehyde + NADH + H+ (R06927, EC 1.1.1.1). Catalysed by acetaldehyde dehydrogenase / alcohol dehydrogenase: MS7_0142; alcohol dehydrogenase, propanol-preferring: adh.
